JB_bin_12_pep (JianfengLiu1/Biohydrogen_GEMs_iMeta): Secondary transporters
Organism: an organism or community that the file does not name
3 reactions and 4 genes.
The model file names no subsystems; reactions are grouped by the subsystem or pathway that their identifiers have in BiGG, VMH, KEGG or MetaCyc, so a group may be only a fragment of its pathway.

- 4-aminobenzoate-glutamate [extracellular space] + H+ [extracellular space] → 4-aminobenzoate-glutamate [cytosol] + H+ [cytosol]. ABG4t2, encoded by JB_bin_12_GM001223 or JB_bin_12_GM001227.
- H+ [extracellular space] + Sodium [extracellular space] → H+ [cytosol] + Sodium [cytosol]. NAt6, encoded by JB_bin_12_GM000602.
- L-Aspartate [extracellular space] + Sodium [extracellular space] → L-Aspartate [cytosol] + Sodium [cytosol]. Major Facilitator(MFS) TCDB:2.A.18.6.3, encoded by JB_bin_12_GM000946.

Genes: JB_bin_12_GM001223, JB_bin_12_GM001227, JB_bin_12_GM000602, JB_bin_12_GM000946